BC (cumbof/muODE): peptidoglycan recycling I
Organism: an organism or community that the file does not name
15 reactions and 18 genes.

reaction | equation | compartment | EC | gene rule | PMID
chitobiose N-acetylglucosaminohydrolase | H2O + Chitobiose => 2 N-Acetyl-D-glucosamine | cytosol | 3.2.1.52 | CP022412_2_1181 or CP022412_2_145 or CP022412_2_1625 or CP022412_2_1674 or CP022412_2_215 or CP022412_2_2203 or CP022412_2_2204 or CP022412_2_3214 or CP022412_2_3238 or CP022412_2_3247 or CP022412_2_3416 or CP022412_2_3419 or CP022412_2_3491 | -
Phosphoenolpyruvate:UDP-N-acetyl-D-glucosamine 1-carboxyvinyl-transferase | Phosphoenolpyruvate + UDP-N-acetylglucosamine => Phosphate + UDP-N-acetylglucosamine enolpyruvate | cytosol | 2.5.1.7 | CP022412_2_3511 | -
UDP-N-acetylmuramate:NADP+ oxidoreductase | H+ + NADH + UDP-N-acetylglucosamine enolpyruvate => NAD + UDP-MurNAc | cytosol | 1.3.1.98 | CP022412_2_2965 | -
UDP-N-acetylmuramate:NADP+ oxidoreductase | H+ + NADPH + UDP-N-acetylglucosamine enolpyruvate => NADP + UDP-MurNAc | cytosol | 1.3.1.98 | CP022412_2_2965 | -
beta-D-Galactosyl-1,4-beta-D-glucosylceramide N-acetylhexosaminohydrolase | H2O + GA2 => LacCer + N-Acetyl-D-chondrosamine | cytosol | 3.2.1.52 | CP022412_2_1181 or CP022412_2_145 or CP022412_2_1625 or CP022412_2_1674 or CP022412_2_215 or CP022412_2_2203 or CP022412_2_2204 or CP022412_2_3214 or CP022412_2_3238 or CP022412_2_3247 or CP022412_2_3416 or CP022412_2_3419 or CP022412_2_3491 | -
Trihexosylceramide N-acetylhexosaminohydrolase | H2O + Globoside => N-Acetyl-D-chondrosamine + Trihexosylceramide | cytosol | 3.2.1.52 | CP022412_2_1181 or CP022412_2_145 or CP022412_2_1625 or CP022412_2_1674 or CP022412_2_215 or CP022412_2_2203 or CP022412_2_2204 or CP022412_2_3214 or CP022412_2_3238 or CP022412_2_3247 or CP022412_2_3416 or CP022412_2_3419 or CP022412_2_3491 | -
N-Acetyl-D-galactosamine 6-phosphate amidohydrolase | H2O + N-Acetyl-D-galactosamine 6-phosphate <=> Acetate + D-Galactosamine 6-phosphate | cytosol | 3.5.1.25 | CP022412_2_2455 or CP022412_2_2456 | -
N-Acetyl-D-galactosaminyl-(N-acetylneuraminyl)-D-galactosyl-D- glucosylceramide N-acetylhexosaminohydrolase | H2O + GM2 => N-Acetyl-D-chondrosamine + GM3 | cytosol | 3.2.1.52 | CP022412_2_1181 or CP022412_2_145 or CP022412_2_1625 or CP022412_2_1674 or CP022412_2_215 or CP022412_2_2203 or CP022412_2_2204 or CP022412_2_3214 or CP022412_2_3238 or CP022412_2_3247 or CP022412_2_3416 or CP022412_2_3419 or CP022412_2_3491 | -
N-acetylmuramate 6-phosphate hydro-lyase (N-acetyl-D-glucosamine 6-phosphate forming) | H2O + MurNAc 6-phosphate => H+ + D-Lactate + N-Acetyl-D-glucosamine 6-phosphate | cytosol | 4.2.1.126 | CP022412_2_1007 | -
N-Acetyl-D-glucosamine-6-phosphate amidohydrolase | H2O + N-Acetyl-D-glucosamine 6-phosphate => Acetate + D-Glucosamine phosphate | cytosol | 3.5.1.25 | CP022412_2_2455 or CP022412_2_2456 | -
chitobiose N-acetylglucosaminohydrolase | H2O + Chitobiose => 2 N-Acetyl-beta-D-glucosamine | cytosol | 3.2.1.52 | CP022412_2_1181 or CP022412_2_145 or CP022412_2_1625 or CP022412_2_1674 or CP022412_2_215 or CP022412_2_2203 or CP022412_2_2204 or CP022412_2_3214 or CP022412_2_3238 or CP022412_2_3247 or CP022412_2_3416 or CP022412_2_3419 or CP022412_2_3491 | -
beta-D-Galactosyl-1,4-beta-D-glucosylceramide N-acetylhexosaminohydrolase | H2O + GA2 => LacCer + N-Acetyl-beta-D-galactosamine | cytosol | 3.2.1.52 | CP022412_2_1181 or CP022412_2_145 or CP022412_2_1625 or CP022412_2_1674 or CP022412_2_215 or CP022412_2_2203 or CP022412_2_2204 or CP022412_2_3214 or CP022412_2_3238 or CP022412_2_3247 or CP022412_2_3416 or CP022412_2_3419 or CP022412_2_3491 | -
Trihexosylceramide N-acetylhexosaminohydrolase | H2O + Globoside => Trihexosylceramide + N-Acetyl-beta-D-galactosamine | cytosol | 3.2.1.52 | CP022412_2_1181 or CP022412_2_145 or CP022412_2_1625 or CP022412_2_1674 or CP022412_2_215 or CP022412_2_2203 or CP022412_2_2204 or CP022412_2_3214 or CP022412_2_3238 or CP022412_2_3247 or CP022412_2_3416 or CP022412_2_3419 or CP022412_2_3491 | -
N-Acetyl-D-galactosaminyl-(N-acetylneuraminyl)-D-galactosyl-D- glucosylceramide N-acetylhexosaminohydrolase | H2O + GM2 => GM3 + N-Acetyl-beta-D-galactosamine | cytosol | 3.2.1.52 | CP022412_2_1181 or CP022412_2_145 or CP022412_2_1625 or CP022412_2_1674 or CP022412_2_215 or CP022412_2_2203 or CP022412_2_2204 or CP022412_2_3214 or CP022412_2_3238 or CP022412_2_3247 or CP022412_2_3416 or CP022412_2_3419 or CP022412_2_3491 | -
N-acetylmuramate 6-phosphate hydro-lyase (N-acetyl-D-glucosamine 6-phosphate forming) | H2O + 2-acetamido-3-O-[(1R)-1-carboxylatoethyl]-2-deoxy-6-O-phosphonato-beta-D-glucopyranose => D-Lactate + N-Acetyl-D-glucosamine 6-phosphate | cytosol | 4.2.1.126 | CP022412_2_1007 | -